# Cardiolipin Biosynthesis CL(i-12:0/a-15:0/i-21:0/a-21:0)[rac] (SMP0416466)

Organism: Mus musculus
Category: Metabolite Pathway / Metabolic

## Reactions among these elements
1. Dihydroxyacetone phosphate + NADH => Glycerol 3-phosphate + NAD; catalyst: Glycerol-3-phosphate dehydrogenase [NAD(+)], cytoplasmic (Gpd1)
2. Isododecanoyl-CoA + Glycerol 3-phosphate => Coenzyme A + LysoPA(i-12:0/0:0); catalyst: Glycerol-3-phosphate acyltransferase
3. LysoPA(i-12:0/0:0) + Anteisopentadecanoyl-CoA => PA(i-12:0/a-15:0) + Coenzyme A; catalyst: 1-Acyl-sn-glycerol-3-phosphate acyltransferase epsilon
4. Cytidine triphosphate + PA(i-12:0/a-15:0) => Pyrophosphate + CDP-DG(i-12:0/a-15:0); catalyst: Phosphatidate cytidylyltransferase 2
5. CDP-DG(i-12:0/a-15:0) + Glycerol 3-phosphate => PGP(i-12:0/a-15:0) + Cytidine monophosphate; catalyst: CDP-diacylglycerol--glycerol-3-phosphate 3-phosphatidyltransferase, mitochondrial

## Proteins
Glycerol-3-phosphate dehydrogenase [NAD(+)], cytoplasmic (Gpd1, P13707); Glycerol-3-phosphate dehydrogenase [NAD(+)], cytoplasmic (Gpd1, Q5DTS5); 1-Acyl-sn-glycerol-3-phosphate acyltransferase epsilon (Agpat5, Q9D1E8); 1-acyl-sn-glycerol-3-phosphate acyltransferase epsilon (Agpat5, Q8CGN6); Phosphatidate cytidylyltransferase 2 (Cds2, Q99L43); Phosphatidate cytidylyltransferase 2 (Cds2, Q6NSU1); CDP-diacylglycerol--glycerol-3-phosphate 3-phosphatidyltransferase, mitochondrial (Pgs1, Q8BHF7); CDP-diacylglycerol--glycerol-3-phosphate 3-phosphatidyltransferase, mitochondrial (Pgs1, Q8R4R7); Phosphatidylglycerophosphatase and protein-tyrosine phosphatase 1 (Ptpmt1, Q66GT5); Phosphatidylglycerophosphatase and protein-tyrosine phosphatase 1 (Ptpmt1, Q9D622); Glycerol-3-phosphate acyltransferase; Cardiolipin synthase

## Genes in the diagram
Gpam, Crls1

## Metabolites
Anteisopentadecanoyl-CoA; CDP-DG(i-12:0/a-15:0); CDP-DG(i-21:0/a-21:0); Coenzyme A; Cytidine monophosphate; Cytidine triphosphate; Dihydroxyacetone phosphate; Glycerol 3-phosphate; Hydrogen Ion; Isododecanoyl-CoA; LysoPA(i-12:0/0:0); NAD; NADH; PA(i-12:0/a-15:0); PG(16:0/16:0); PGP(i-12:0/a-15:0); Phosphate; Pyrophosphate; Water

## Description
Cardiolipin (CL) is an important component of the inner mitochondrial membrane where it constitutes about 20% of the total lipid composition. It is essential for the optimal function of numerous enzymes that are involved in mitochondrial energy metabolism (Wikipedia). Cardiolipin biosynthesis occurs mainly in the mitochondria, but there also exists an alternative synthesis route for CDP-diacylglycerol that takes place in the endoplasmic reticulum. This second route may supplement this pathway. All membrane-localized enzymes are coloured dark green in the image. First, dihydroxyacetone phosphate (or glycerone phosphate) from glycolysis is used by the cytosolic enzyme glycerol-3-phosphate dehydrogenase [NAD(+)] to synthesize sn-glycerol 3-phosphate. Second, the mitochondrial outer membrane enzyme glycerol-3-phosphate acyltransferase esterifies an acyl-group to the sn-1 position of sn-glycerol 3-phosphate to form 1-acyl-sn-glycerol 3-phosphate (lysophosphatidic acid or LPA). Third, the enzyme 1-acyl-sn-glycerol-3-phosphate acyltransferase converts LPA into phosphatidic acid (PA or 1,2-diacyl-sn-glycerol 3-phosphate) by esterifying an acyl-group to the sn-2 position of the glycerol backbone. PA is then transferred to the inner mitochondrial membrane to continue cardiolipin synthesis. Fourth, magnesium-dependent phosphatidate cytidylyltransferase catalyzes the conversion of PA into CDP-diacylglycerol. Fifth, CDP-diacylglycerol--glycerol-3-phosphate 3-phosphatidyltransferase synthesizes phosphatidylglycerophosphate (PGP). Sixth, phosphatidylglycerophosphatase and protein-tyrosine phosphatase dephosphorylates PGP to form phosphatidylglycerol (PG). Last, cardiolipin synthase catalyzes the synthesis of cardiolipin by transferring a phosphatidyl group from a second CDP-diacylglycerol to PG. It requires a divalent metal cation cofactor.

## References
PMID 3027100, PMID 3755721, PMID 3015943, PMID 1721057, PMID 16682971, PMID 16141072